One subsystem of bin_133 (David-Lee86/min-com-choc), a genome-scale metabolic model of an organism or community that the file does not name: 5 reactions and 2 genes.

reaction | equation | compartment | EC | gene rule | PMID
RXN-7605 | S-adenosyl-L-methionine + a demethylated methyl donor => S-adenosyl-L-homocysteine + a methylated methyl donor + H+ | cytosol | - | - | -
S-Adenosyl-L-homocysteine homocysteinylribohydrolase | S-adenosyl-L-homocysteine + H2O => S-ribosyl-L-homocysteine + adenine | cytosol | - | bin_133_contig4_80041_80739_- | -
S-(5-deoxy-D-ribos-5-yl)-L-homocysteine homocysteine-lyase | S-ribosyl-L-homocysteine => L-homocysteine + autoinducer 2 | cytosol | - | bin_133_contig4_432230_432709_- | -
RXN-10015 | autoinducer 2 => (2R,4S)-2-methyl-2,4-dihydroxydihydrofuran-3-one | cytosol | - | - | -
RXN-10017 | (2R,4S)-2-methyl-2,4-dihydroxydihydrofuran-3-one + H2O => (2R,4S)-2-methyl-2,3,3,4-tetrahydroxytetrahydrofuran | cytosol | - | - | -

Subsystem: autoinducer AI-2 biosynthesis I